EL (cumbof/muODE): UTP and CTP de novo biosynthesis
Organism: an organism or community that the file does not name
17 reactions and 3 genes.

1. ATP:2'-deoxy-5-hydroxymethylcytidine-5'-diphosphate phosphotransferase, EC 2.7.4.6
   ATP + 2'-Deoxy-5-hydroxymethylcytidine-5'-diphosphate ⇌ ADP + 2'-Deoxy-5-hydroxymethylcytidine-5'-triphosphate  (cytosol)
   KEGG R00139; MetaNetX MNXR106405

2. ATP:UDP phosphotransferase, EC 2.7.4.6
   ATP + UDP ⇌ ADP + UTP  (cytosol)
   KEGG R00156; MetaNetX MNXR101935

3. UTP:ammonia ligase(ADP-forming), EC 6.3.4.2
   NH3 + ATP + UTP → 2 H+ + ADP + Phosphate + CTP  (cytosol)
   Genes: CP001726_1_2101
   KEGG R00571; MetaNetX MNXR96944

4. ATP:CDP phosphotransferase, EC 2.7.4.6
   ATP + CDP ⇌ ADP + CTP  (cytosol)
   KEGG R00570; MetaNetX MNXR101936

5. UTP:L-glutamine amido-ligase (ADP-forming), EC 6.3.4.2
   H2O + ATP + UTP + L-Glutamine → 2 H+ + ADP + Phosphate + L-Glutamate + CTP  (cytosol)
   Genes: CP001726_1_2101
   KEGG R00573; MetaNetX MNXR96945

6. ATP:UMP phosphotransferase, EC 2.7.4.22, 2.7.4.14
   H+ + ATP + UMP ⇌ ADP + UDP  (cytosol)
   Genes: CP001726_1_1331 or CP001726_1_2467
   KEGG R00158; MetaNetX MNXR105118

7. ATP:GDP phosphotransferase, EC 2.7.4.6
   ATP + GDP ⇌ ADP + GTP  (cytosol)
   KEGG R00330; MetaNetX MNXR96119

8. ATP:nucleoside-diphosphate phosphotransferase, EC 2.7.4.6
   ATP + NDP ⇌ ADP + NTP  (cytosol)
   KEGG R00331; MetaNetX MNXR106478

9. ATP:CMP phosphotransferase, EC 2.7.4.22, 2.7.4.14
   H+ + ATP + CMP → ADP + CDP  (cytosol)
   Genes: CP001726_1_1331 or CP001726_1_2467
   KEGG R00512; MetaNetX MNXR97047

10. ATP:IDP phosphotransferase, EC 2.7.4.6
   ATP + IDP ⇌ ADP + ITP  (cytosol)
   KEGG R00722; MetaNetX MNXR101941

11. ATP:dADP phosphotransferase, EC 2.7.4.6
   ATP + dADP ⇌ ADP + dATP  (cytosol)
   KEGG R01137; MetaNetX MNXR101940

12. ATP:dCMP phosphotransferase, EC 2.7.4.22, 2.7.4.14
   H+ + ATP + dCMP ⇌ ADP + dCDP  (cytosol)
   Genes: CP001726_1_1331 or CP001726_1_2467
   KEGG R01665; MetaNetX MNXR97053

13. ATP:dCDP phosphotransferase, EC 2.7.4.6
   ATP + dCDP ⇌ ADP + dCTP  (cytosol)
   KEGG R02326; MetaNetX MNXR101939

14. ATP:dGDP phosphotransferase, EC 2.7.4.6
   ATP + dGDP ⇌ ADP + dGTP  (cytosol)
   KEGG R01857; MetaNetX MNXR96118

15. ATP:dTDP phosphotransferase, EC 2.7.4.6
   ATP + dTDP ⇌ ADP + TTP  (cytosol)
   KEGG R02093; MetaNetX MNXR101937

16. ATP:dUDP phosphotransferase, EC 2.7.4.6
   ATP + dUDP ⇌ ADP + dUTP  (cytosol)
   KEGG R02331; MetaNetX MNXR101938

17. ATP:dIDP phosphotransferase, EC 2.7.4.6
   ATP + dIDP ⇌ ADP + dITP  (cytosol)
   KEGG R03530; MetaNetX MNXR101934